Transport, extracellular in an organism or community that the file does not name (part 2 of 5)
Subsystem of HepG2_ecModel_batch (SysBioChalmers/EnzymeConstrained_humanModels), a genome-scale metabolic model of an organism or community that the file does not name. It holds 1276 reactions and 126 genes.
The model file names no subsystems; reactions are grouped by the subsystem or pathway that their identifiers have in BiGG, VMH, KEGG or MetaCyc, so a group may be only a fragment of its pathway.

- alanine [cytosol] + isoleucine [extracellular] => alanine [extracellular] + isoleucine [cytosol]. HMR_5486, encoded by SLC7A5.
- alanine [extracellular] + Na+ [extracellular] + valine [cytosol] => alanine [cytosol] + Na+ [cytosol] + valine [extracellular]. HMR_5613, encoded by SLC7A6 or SLC7A5.
- alanine [cytosol] + glycine [extracellular] + Na+ [extracellular] => alanine [extracellular] + glycine [cytosol] + Na+ [cytosol]. HMR_5587, encoded by SLC7A6 or SLC7A5.
- alanine [extracellular] + Na+ [extracellular] + threonine [cytosol] => alanine [cytosol] + Na+ [cytosol] + threonine [extracellular]. HMR_5614, encoded by SLC7A6 or SLC1A5 or SLC1A4.
- alanine [cytosol] + glutamine [extracellular] + Na+ [extracellular] => alanine [extracellular] + glutamine [cytosol] + Na+ [cytosol]. HMR_5618, encoded by SLC7A6 or SLC1A5.
- alanine [extracellular] + homoserine [cytosol] + Na+ [extracellular] => alanine [cytosol] + homoserine [extracellular] + Na+ [cytosol]. HMR_5615, encoded by SLC7A6 or SLC7A5.
- alanine [cytosol] + Na+ [extracellular] + serine [extracellular] => alanine [extracellular] + Na+ [cytosol] + serine [cytosol]. HMR_5633, encoded by SLC7A6 or SLC1A5 or SLC1A4.
- alanine [extracellular] + isoleucine [cytosol] + Na+ [extracellular] => alanine [cytosol] + isoleucine [extracellular] + Na+ [cytosol]. HMR_5616, encoded by SLC7A6 or SLC7A5.
- alanine [cytosol] + methionine [extracellular] + Na+ [extracellular] => alanine [extracellular] + methionine [cytosol] + Na+ [cytosol]. HMR_5648, encoded by SLC7A6 or SLC7A5.
- alanine [extracellular] + lysine [cytosol] + Na+ [extracellular] => alanine [cytosol] + lysine [extracellular] + Na+ [cytosol]. HMR_5832, encoded by SLC7A6.
- alanine [cytosol] + Na+ [extracellular] + tryptophan [extracellular] => alanine [extracellular] + Na+ [cytosol] + tryptophan [cytosol]. HMR_5663, encoded by SLC7A6 or SLC7A5.
- alanine [extracellular] + arginine [cytosol] + Na+ [extracellular] => alanine [cytosol] + arginine [extracellular] + Na+ [cytosol]. HMR_5833, encoded by SLC7A6.
- alanine [cytosol] + Na+ [extracellular] + phenylalanine [extracellular] => alanine [extracellular] + Na+ [cytosol] + phenylalanine [cytosol]. HMR_5678, encoded by SLC7A6.
- alanine [extracellular] + Na+ [extracellular] + ornithine [cytosol] => alanine [cytosol] + Na+ [cytosol] + ornithine [extracellular]. HMR_5834, encoded by SLC7A6.
- alanine [cytosol] + Na+ [extracellular] + tyrosine [extracellular] => alanine [extracellular] + Na+ [cytosol] + tyrosine [cytosol]. HMR_5693, encoded by SLC7A6.
- alanine [extracellular] + histidine [cytosol] + Na+ [extracellular] => alanine [cytosol] + histidine [extracellular] + Na+ [cytosol]. HMR_5835, encoded by SLC7A6.
- alanine [cytosol] + cysteine [extracellular] + Na+ [extracellular] => alanine [extracellular] + cysteine [cytosol] + Na+ [cytosol]. HMR_5708, encoded by SLC7A6 or SLC1A5 or SLC1A4.
- alanine [extracellular] + citrulline [cytosol] + Na+ [extracellular] => alanine [cytosol] + citrulline [extracellular] + Na+ [cytosol]. HMR_5836, encoded by SLC7A6.
- alanine [cytosol] + leucine [extracellular] + Na+ [extracellular] => alanine [extracellular] + leucine [cytosol] + Na+ [cytosol]. HMR_5723, encoded by SLC7A6.
- alanine [extracellular] + H+ [extracellular] => alanine [cytosol] + H+ [cytosol]. HMR_6372, encoded by SLC36A1 or SLC36A4.
- alanine [cytosol] + Na+ [extracellular] + proline [extracellular] => alanine [extracellular] + Na+ [cytosol] + proline [cytosol]. HMR_5738, encoded by SLC7A6.
- alanine [extracellular] + chloride [extracellular] + 2 Na+ [extracellular] => alanine [cytosol] + chloride [cytosol] + 2 Na+ [cytosol]. HMR_9591, encoded by ENSG00000087916 or SLC6A9.
- alanine [cytosol] + asparagine [extracellular] + Na+ [extracellular] => alanine [extracellular] + asparagine [cytosol] + Na+ [cytosol]. HMR_5753, encoded by SLC7A6 or SLC1A5.
- alanine [extracellular] + H+ [cytosol] + Na+ [extracellular] => alanine [cytosol] + H+ [extracellular] + Na+ [cytosol]. HMR 9605, encoded by SLC38A5.
- alanine [cytosol] + Na+ [extracellular] + valine [extracellular] => alanine [extracellular] + Na+ [cytosol] + valine [cytosol]. HMR_5768, encoded by SLC7A6.
- alanine [extracellular] + glycine [cytosol] => alanine [cytosol] + glycine [extracellular]. (reversible), encoded by SLC7A5 or SLC3A2.
- alanine [cytosol] + Na+ [extracellular] + threonine [extracellular] => alanine [extracellular] + Na+ [cytosol] + threonine [cytosol]. HMR_5783, encoded by SLC7A6 or SLC1A5 or SLC1A4.
- alanine [extracellular] + glutamine [cytosol] => alanine [cytosol] + glutamine [extracellular]. (reversible), encoded by SLC7A5 or SLC3A2.
- alanine [cytosol] + homoserine [extracellular] + Na+ [extracellular] => alanine [extracellular] + homoserine [cytosol] + Na+ [cytosol]. HMR_5798, encoded by SLC7A6.
- alanine [extracellular] + serine [cytosol] => alanine [cytosol] + serine [extracellular]. (reversible), encoded by SLC7A5.
- alanine [cytosol] + isoleucine [extracellular] + Na+ [extracellular] => alanine [extracellular] + isoleucine [cytosol] + Na+ [cytosol]. HMR_5813, encoded by SLC7A6.
- alanine [extracellular] + methionine [cytosol] => alanine [cytosol] + methionine [extracellular]. (reversible), encoded by SLC7A5.
- alanine [cytosol] + lysine [extracellular] => alanine [extracellular] + lysine [cytosol]. HMR_5908, encoded by SLC7A9 or SLC7A6.
- alanine [extracellular] + tryptophan [cytosol] => alanine [cytosol] + tryptophan [extracellular]. (reversible), encoded by SLC7A5.
- alanine [cytosol] + arginine [extracellular] => alanine [extracellular] + arginine [cytosol]. HMR_5924, encoded by SLC7A9 or SLC7A6.
- alanine [extracellular] + phenylalanine [cytosol] => alanine [cytosol] + phenylalanine [extracellular]. (reversible), encoded by SLC7A5.
- alanine [cytosol] + ornithine [extracellular] => alanine [extracellular] + ornithine [cytosol]. HMR_5940, encoded by SLC7A9 or SLC7A6.
- alanine [extracellular] + tyrosine [cytosol] => alanine [cytosol] + tyrosine [extracellular]. (reversible), encoded by SLC7A5.
- alanine [cytosol] + histidine [extracellular] => alanine [extracellular] + histidine [cytosol]. HMR_5956, encoded by SLC7A9 or SLC7A6.
- alanine [extracellular] + cysteine [cytosol] => alanine [cytosol] + cysteine [extracellular]. (reversible), encoded by SLC7A5.
- alanine [cytosol] + citrulline [extracellular] => alanine [extracellular] + citrulline [cytosol]. HMR_5972, encoded by SLC7A9 or SLC7A6.
- alanine [extracellular] + leucine [cytosol] => alanine [cytosol] + leucine [extracellular]. (reversible), encoded by SLC7A5.
- leucine [extracellular] + Na+ [extracellular] => leucine [cytosol] + Na+ [cytosol]. HMR_5315, encoded by SLC7A2 or ENSG00000087916 or SLC38A1 or SLC38A2 or SLC7A1 or SLC3A2.
- leucine [cytosol] => leucine [extracellular]. HMR_5085, encoded by SLC7A2 or SLC7A5 or SLC36A1 or SLC7A1 or SLC43A1 or SLC7A7 or SLC43A2 or SLC3A2.
- glycine [cytosol] + leucine [extracellular] => glycine [extracellular] + leucine [cytosol]. HMR_5466, encoded by SLC7A5.
- glutamine [cytosol] + glycine [extracellular] => glutamine [extracellular] + glycine [cytosol]. HMR_5459, encoded by SLC7A5.
- glutamine [extracellular] + Na+ [extracellular] => glutamine [cytosol] + Na+ [cytosol]. HMR_5308, encoded by ENSG00000087916 or SLC1A5 or SLC38A1 or SLC38A2.
- glutamine [cytosol] => glutamine [extracellular]. HMR_5078, encoded by SLC7A2 or SLC7A5 or SLC36A1 or SLC7A1 or SLC43A1 or SLC7A7 or SLC43A2 or SLC3A2.
- glutamine [extracellular] + H+ [cytosol] + 2 Na+ [extracellular] => glutamine [cytosol] + H+ [extracellular] + 2 Na+ [cytosol]. HMR_5310, encoded by SLC38A5.
- glutamine [cytosol] + serine [extracellular] => glutamine [extracellular] + serine [cytosol]. HMR_5487, encoded by SLC7A5 or SLC3A2.
- cysteine [cytosol] + glutamine [extracellular] => cysteine [extracellular] + glutamine [cytosol]. HMR_5492, encoded by SLC7A5 or SLC3A2.
- cysteine [extracellular] => cysteine [cytosol]. HMR_5084, encoded by SLC7A2 or SLC7A5 or SLC36A1 or SLC7A1 or SLC43A1 or SLC7A7 or SLC43A2 or SLC3A2.
- cysteine [cytosol] + glycine [extracellular] => cysteine [extracellular] + glycine [cytosol]. HMR_5465, encoded by SLC7A5 or SLC3A2.
- cysteine [extracellular] + leucine [cytosol] => cysteine [cytosol] + leucine [extracellular]. HMR_5550, encoded by SLC7A9.
- cysteine [cytosol] + serine [extracellular] => cysteine [extracellular] + serine [cytosol]. HMR_5504, encoded by SLC7A5.
- asparagine [cytosol] + cysteine [extracellular] => asparagine [extracellular] + cysteine [cytosol]. HMR_5552, encoded by SLC7A5.
- asparagine [extracellular] => asparagine [cytosol]. HMR_5088, encoded by SLC7A2 or SLC7A5 or SLC36A1 or SLC7A1 or SLC43A1 or SLC7A7 or SLC43A2 or SLC3A2.
- asparagine [cytosol] + glycine [extracellular] => asparagine [extracellular] + glycine [cytosol]. HMR_5468, encoded by SLC7A5.
- asparagine [extracellular] + Na+ [extracellular] => asparagine [cytosol] + Na+ [cytosol]. HMR_5311, encoded by ENSG00000087916 or SLC38A1 or SLC38A2.
- asparagine [cytosol] + glutamine [extracellular] => asparagine [extracellular] + glutamine [cytosol]. HMR_5495, encoded by SLC7A5.
- asparagine [extracellular] + H+ [cytosol] + 2 Na+ [extracellular] => asparagine [cytosol] + H+ [extracellular] + 2 Na+ [cytosol]. HMR_5313, encoded by SLC38A5.
- asparagine [cytosol] + serine [extracellular] => asparagine [extracellular] + serine [cytosol]. HMR_5507, encoded by SLC7A5.
- asparagine [extracellular] + glycine [cytosol] + Na+ [extracellular] => asparagine [cytosol] + glycine [extracellular] + Na+ [cytosol]. HMR_5752, encoded by SLC7A6.
- asparagine [cytosol] + methionine [extracellular] => asparagine [extracellular] + methionine [cytosol]. HMR_5518, encoded by SLC7A5.
- asparagine [extracellular] + glutamine [cytosol] + Na+ [extracellular] => asparagine [cytosol] + glutamine [extracellular] + Na+ [cytosol]. HMR_5754, encoded by SLC7A6 or SLC1A5.
- asparagine [cytosol] + tryptophan [extracellular] => asparagine [extracellular] + tryptophan [cytosol]. HMR_5528, encoded by SLC7A5 or ABCA1.
- asparagine [extracellular] + Na+ [extracellular] + serine [cytosol] => asparagine [cytosol] + Na+ [cytosol] + serine [extracellular]. HMR_5755, encoded by SLC7A6 or SLC1A5.
- asparagine [cytosol] + phenylalanine [extracellular] => asparagine [extracellular] + phenylalanine [cytosol]. HMR_5537, encoded by SLC7A5 or ABCA1.
- asparagine [extracellular] + methionine [cytosol] + Na+ [extracellular] => asparagine [cytosol] + methionine [extracellular] + Na+ [cytosol]. HMR_5756, encoded by SLC7A6.
- asparagine [cytosol] + tyrosine [extracellular] => asparagine [extracellular] + tyrosine [cytosol]. HMR_5545, encoded by SLC7A5.
- asparagine [extracellular] + Na+ [extracellular] + tryptophan [cytosol] => asparagine [cytosol] + Na+ [cytosol] + tryptophan [extracellular]. HMR_5757, encoded by SLC7A6.
- asparagine [cytosol] + leucine [extracellular] => asparagine [extracellular] + leucine [cytosol]. HMR_5558, encoded by SLC7A5.
- asparagine [extracellular] + Na+ [extracellular] + phenylalanine [cytosol] => asparagine [cytosol] + Na+ [cytosol] + phenylalanine [extracellular]. HMR_5758, encoded by SLC7A6.
- asparagine [cytosol] + proline [extracellular] => asparagine [extracellular] + proline [cytosol]. HMR_5563, encoded by SLC7A5.
- asparagine [extracellular] + Na+ [extracellular] + tyrosine [cytosol] => asparagine [cytosol] + Na+ [cytosol] + tyrosine [extracellular]. HMR_5759, encoded by SLC7A6.
- asparagine [cytosol] + valine [extracellular] => asparagine [extracellular] + valine [cytosol]. HMR_5568, encoded by SLC7A5.
- asparagine [extracellular] + cysteine [cytosol] + Na+ [extracellular] => asparagine [cytosol] + cysteine [extracellular] + Na+ [cytosol]. HMR_5760, encoded by SLC7A6 or SLC1A5.
- asparagine [cytosol] + threonine [extracellular] => asparagine [extracellular] + threonine [cytosol]. HMR_5569, encoded by SLC7A5.
- asparagine [extracellular] + leucine [cytosol] + Na+ [extracellular] => asparagine [cytosol] + leucine [extracellular] + Na+ [cytosol]. HMR_5761, encoded by SLC7A6.
- asparagine [cytosol] + homoserine [extracellular] => asparagine [extracellular] + homoserine [cytosol]. HMR_5570, encoded by SLC7A5.
- asparagine [extracellular] + Na+ [extracellular] + proline [cytosol] => asparagine [cytosol] + Na+ [cytosol] + proline [extracellular]. HMR_5762, encoded by SLC7A6.
- asparagine [cytosol] + isoleucine [extracellular] => asparagine [extracellular] + isoleucine [cytosol]. HMR_5571, encoded by SLC7A5.
- asparagine [extracellular] + Na+ [extracellular] + valine [cytosol] => asparagine [cytosol] + Na+ [cytosol] + valine [extracellular]. HMR_5763, encoded by SLC7A6.
- asparagine [cytosol] + glycine [extracellular] + Na+ [extracellular] => asparagine [extracellular] + glycine [cytosol] + Na+ [cytosol]. HMR_5597, encoded by SLC7A6 or SLC7A5.
- asparagine [extracellular] + Na+ [extracellular] + threonine [cytosol] => asparagine [cytosol] + Na+ [cytosol] + threonine [extracellular]. HMR_5764, encoded by SLC7A6 or SLC1A5.
- asparagine [cytosol] + glutamine [extracellular] + Na+ [extracellular] => asparagine [extracellular] + glutamine [cytosol] + Na+ [cytosol]. HMR_5627, encoded by SLC7A6 or SLC1A5.
- asparagine [extracellular] + homoserine [cytosol] + Na+ [extracellular] => asparagine [cytosol] + homoserine [extracellular] + Na+ [cytosol]. HMR_5765, encoded by SLC7A6.
- asparagine [cytosol] + Na+ [extracellular] + serine [extracellular] => asparagine [extracellular] + Na+ [cytosol] + serine [cytosol]. HMR_5642, encoded by SLC7A6 or SLC1A5.
- asparagine [extracellular] + isoleucine [cytosol] + Na+ [extracellular] => asparagine [cytosol] + isoleucine [extracellular] + Na+ [cytosol]. HMR_5766, encoded by SLC7A6.
- asparagine [cytosol] + methionine [extracellular] + Na+ [extracellular] => asparagine [extracellular] + methionine [cytosol] + Na+ [cytosol]. HMR_5657, encoded by SLC7A6 or SLC7A5.
- asparagine [extracellular] + lysine [cytosol] + Na+ [extracellular] => asparagine [cytosol] + lysine [extracellular] + Na+ [cytosol]. HMR_5882, encoded by SLC7A6.
- asparagine [cytosol] + Na+ [extracellular] + tryptophan [extracellular] => asparagine [extracellular] + Na+ [cytosol] + tryptophan [cytosol]. HMR_5672, encoded by SLC7A6 or SLC7A5.
- arginine [cytosol] + asparagine [extracellular] + Na+ [extracellular] => arginine [extracellular] + asparagine [cytosol] + Na+ [cytosol]. HMR_5883, encoded by SLC7A6.
- arginine [extracellular] => arginine [cytosol]. HMR_5068, encoded by SLC7A2 or SLC7A1.
- arginine [cytosol] + lysine [extracellular] => arginine [extracellular] + lysine [cytosol]. HMR_5578, encoded by SLC7A6 or SLC7A5 or SLC3A2.
- arginine [extracellular] + glycine [cytosol] => arginine [cytosol] + glycine [extracellular]. HMR_5923, encoded by SLC7A9 or SLC7A6.
- arginine [cytosol] + ornithine [extracellular] => arginine [extracellular] + ornithine [cytosol]. HMR_5582, encoded by SLC7A6 or SLC7A5.
- arginine [extracellular] + glutamine [cytosol] => arginine [cytosol] + glutamine [extracellular]. HMR_5925, encoded by SLC7A9 or SLC7A6.
- arginine [cytosol] + histidine [extracellular] => arginine [extracellular] + histidine [cytosol]. HMR_5583, encoded by SLC7A6 or SLC7A5.
- arginine [extracellular] + serine [cytosol] => arginine [cytosol] + serine [extracellular]. HMR_5926, encoded by SLC7A9 or SLC7A6.
- arginine [cytosol] + citrulline [extracellular] => arginine [extracellular] + citrulline [cytosol]. HMR_5584, encoded by SLC7A6 or SLC7A5.
- arginine [extracellular] + methionine [cytosol] => arginine [cytosol] + methionine [extracellular]. HMR_5927, encoded by SLC7A9 or SLC7A6.
- arginine [cytosol] + glycine [extracellular] + Na+ [extracellular] => arginine [extracellular] + glycine [cytosol] + Na+ [cytosol]. HMR_5828, encoded by SLC7A6.
- arginine [extracellular] + tryptophan [cytosol] => arginine [cytosol] + tryptophan [extracellular]. HMR_5928, encoded by SLC7A9 or SLC7A6.
- arginine [cytosol] + glutamine [extracellular] + Na+ [extracellular] => arginine [extracellular] + glutamine [cytosol] + Na+ [cytosol]. HMR_5838, encoded by SLC7A6.
- arginine [extracellular] + phenylalanine [cytosol] => arginine [cytosol] + phenylalanine [extracellular]. HMR_5929, encoded by SLC7A9 or SLC7A6.
- arginine [cytosol] + Na+ [extracellular] + serine [extracellular] => arginine [extracellular] + Na+ [cytosol] + serine [cytosol]. HMR_5843, encoded by SLC7A6.
- arginine [extracellular] + tyrosine [cytosol] => arginine [cytosol] + tyrosine [extracellular]. HMR_5930, encoded by SLC7A9 or SLC7A6.
- arginine [cytosol] + methionine [extracellular] + Na+ [extracellular] => arginine [extracellular] + methionine [cytosol] + Na+ [cytosol]. HMR_5848, encoded by SLC7A6.
- arginine [extracellular] + cysteine [cytosol] => arginine [cytosol] + cysteine [extracellular]. HMR_5931, encoded by SLC7A9 or SLC7A6.
- arginine [cytosol] + Na+ [extracellular] + tryptophan [extracellular] => arginine [extracellular] + Na+ [cytosol] + tryptophan [cytosol]. HMR_5853, encoded by SLC7A6.
- arginine [extracellular] + leucine [cytosol] => arginine [cytosol] + leucine [extracellular]. HMR_5932, encoded by SLC7A9 or SLC7A6.
- arginine [cytosol] + Na+ [extracellular] + phenylalanine [extracellular] => arginine [extracellular] + Na+ [cytosol] + phenylalanine [cytosol]. HMR_5858, encoded by SLC7A6.
- arginine [extracellular] + proline [cytosol] => arginine [cytosol] + proline [extracellular]. HMR_5933, encoded by SLC7A9 or SLC7A6.
- arginine [cytosol] + Na+ [extracellular] + tyrosine [extracellular] => arginine [extracellular] + Na+ [cytosol] + tyrosine [cytosol]. HMR_5863, encoded by SLC7A6.
- arginine [extracellular] + asparagine [cytosol] => arginine [cytosol] + asparagine [extracellular]. HMR_5934, encoded by SLC7A9 or SLC7A6.
- arginine [cytosol] + cysteine [extracellular] + Na+ [extracellular] => arginine [extracellular] + cysteine [cytosol] + Na+ [cytosol]. HMR_5868, encoded by SLC7A6.
- arginine [extracellular] + valine [cytosol] => arginine [cytosol] + valine [extracellular]. HMR_5935, encoded by SLC7A9 or SLC7A6.
- arginine [cytosol] + leucine [extracellular] + Na+ [extracellular] => arginine [extracellular] + leucine [cytosol] + Na+ [cytosol]. HMR_5873, encoded by SLC7A6 or SLC7A7 or SLC3A2.
- arginine [extracellular] + threonine [cytosol] => arginine [cytosol] + threonine [extracellular]. HMR_5936, encoded by SLC7A9 or SLC7A6.
- arginine [cytosol] + Na+ [extracellular] + proline [extracellular] => arginine [extracellular] + Na+ [cytosol] + proline [cytosol]. HMR_5878, encoded by SLC7A6.
- arginine [extracellular] + homoserine [cytosol] => arginine [cytosol] + homoserine [extracellular]. HMR_5937, encoded by SLC7A9 or SLC7A6.
- arginine [cytosol] + Na+ [extracellular] + valine [extracellular] => arginine [extracellular] + Na+ [cytosol] + valine [cytosol]. HMR_5888, encoded by SLC7A6.
- arginine [extracellular] + isoleucine [cytosol] => arginine [cytosol] + isoleucine [extracellular]. HMR_5938, encoded by SLC7A9 or SLC7A6.
- arginine [cytosol] + Na+ [extracellular] + threonine [extracellular] => arginine [extracellular] + Na+ [cytosol] + threonine [cytosol]. HMR_5893, encoded by SLC7A6.
- arginine [extracellular] + Na+ [extracellular] => arginine [cytosol] + Na+ [cytosol]. HMR_8629, encoded by ENSG00000087916.
- arginine [cytosol] + homoserine [extracellular] + Na+ [extracellular] => arginine [extracellular] + homoserine [cytosol] + Na+ [cytosol]. HMR_5898, encoded by SLC7A6.
- arginine [extracellular] + chloride [extracellular] + 2 Na+ [extracellular] => arginine [cytosol] + chloride [cytosol] + 2 Na+ [cytosol]. HMR_9592, encoded by ENSG00000087916 or SLC6A9.
- arginine [cytosol] + isoleucine [extracellular] + Na+ [extracellular] => arginine [extracellular] + isoleucine [cytosol] + Na+ [cytosol]. HMR_5903, encoded by SLC7A6.
- arginine [extracellular] + lysine [cytosol] => arginine [cytosol] + lysine [extracellular]. (reversible), encoded by SLC7A6 or SLC7A5 or SLC3A2.
- lysine [extracellular] => lysine [cytosol]. HMR_5071, encoded by SLC7A2 or SLC7A1.
- lysine [cytosol] + ornithine [extracellular] => lysine [extracellular] + ornithine [cytosol]. HMR_5579, encoded by SLC7A6 or SLC7A5.
- histidine [cytosol] + lysine [extracellular] => histidine [extracellular] + lysine [cytosol]. HMR_5580, encoded by SLC7A6 or SLC7A5.
- histidine [extracellular] + Na+ [extracellular] => histidine [cytosol] + Na+ [cytosol]. HMR_5333, encoded by ENSG00000087916 or SLC38A2.
- histidine [cytosol] => histidine [extracellular]. HMR_5070, encoded by SLC7A2 or SLC7A5 or SLC36A1 or SLC7A1 or SLC43A1 or SLC7A7 or SLC43A2 or SLC3A2.
- citrulline [cytosol] + histidine [extracellular] => citrulline [extracellular] + histidine [cytosol]. HMR_5586, encoded by SLC7A6 or SLC7A5.
- citrulline [extracellular] + glycine [cytosol] => citrulline [cytosol] + glycine [extracellular]. HMR_5971, encoded by SLC7A9 or SLC7A6.
- citrulline [cytosol] => citrulline [extracellular]. HMR_4849, encoded by SLC7A2.
- citrulline [extracellular] + glutamine [cytosol] => citrulline [cytosol] + glutamine [extracellular]. HMR_5973, encoded by SLC7A9 or SLC7A6.
- citrulline [cytosol] + lysine [extracellular] => citrulline [extracellular] + lysine [cytosol]. HMR_5581, encoded by SLC7A6 or SLC7A5.
- citrulline [extracellular] + serine [cytosol] => citrulline [cytosol] + serine [extracellular]. HMR_5974, encoded by SLC7A9 or SLC7A6.
- citrulline [cytosol] + glycine [extracellular] + Na+ [extracellular] => citrulline [extracellular] + glycine [cytosol] + Na+ [cytosol]. HMR_5831, encoded by SLC7A6.
- citrulline [extracellular] + methionine [cytosol] => citrulline [cytosol] + methionine [extracellular]. HMR_5975, encoded by SLC7A9 or SLC7A6.
- citrulline [cytosol] + glutamine [extracellular] + Na+ [extracellular] => citrulline [extracellular] + glutamine [cytosol] + Na+ [cytosol]. HMR_5841, encoded by SLC7A6.
- citrulline [extracellular] + tryptophan [cytosol] => citrulline [cytosol] + tryptophan [extracellular]. HMR_5976, encoded by SLC7A9 or SLC7A6.
- citrulline [cytosol] + Na+ [extracellular] + serine [extracellular] => citrulline [extracellular] + Na+ [cytosol] + serine [cytosol]. HMR_5846, encoded by SLC7A6.
- citrulline [extracellular] + phenylalanine [cytosol] => citrulline [cytosol] + phenylalanine [extracellular]. HMR_5977, encoded by SLC7A9 or SLC7A6.
- citrulline [cytosol] + methionine [extracellular] + Na+ [extracellular] => citrulline [extracellular] + methionine [cytosol] + Na+ [cytosol]. HMR_5851, encoded by SLC7A6.
- citrulline [extracellular] + tyrosine [cytosol] => citrulline [cytosol] + tyrosine [extracellular]. HMR_5978, encoded by SLC7A9 or SLC7A6.
- citrulline [cytosol] + Na+ [extracellular] + tryptophan [extracellular] => citrulline [extracellular] + Na+ [cytosol] + tryptophan [cytosol]. HMR_5856, encoded by SLC7A6.
- citrulline [extracellular] + cysteine [cytosol] => citrulline [cytosol] + cysteine [extracellular]. HMR_5979, encoded by SLC7A9 or SLC7A6.
- citrulline [cytosol] + Na+ [extracellular] + phenylalanine [extracellular] => citrulline [extracellular] + Na+ [cytosol] + phenylalanine [cytosol]. HMR_5861, encoded by SLC7A6.
- citrulline [extracellular] + leucine [cytosol] => citrulline [cytosol] + leucine [extracellular]. HMR_5980, encoded by SLC7A9 or SLC7A6.
- citrulline [cytosol] + Na+ [extracellular] + tyrosine [extracellular] => citrulline [extracellular] + Na+ [cytosol] + tyrosine [cytosol]. HMR_5866, encoded by SLC7A6.
- citrulline [extracellular] + proline [cytosol] => citrulline [cytosol] + proline [extracellular]. HMR_5981, encoded by SLC7A9 or SLC7A6.
- citrulline [cytosol] + cysteine [extracellular] + Na+ [extracellular] => citrulline [extracellular] + cysteine [cytosol] + Na+ [cytosol]. HMR_5871, encoded by SLC7A6.
- asparagine [cytosol] + citrulline [extracellular] => asparagine [extracellular] + citrulline [cytosol]. HMR_5982, encoded by SLC7A9 or SLC7A6.
- asparagine [extracellular] + Na+ [extracellular] + ornithine [cytosol] => asparagine [cytosol] + Na+ [cytosol] + ornithine [extracellular]. HMR_5884, encoded by SLC7A6.
- asparagine [cytosol] + Na+ [extracellular] + phenylalanine [extracellular] => asparagine [extracellular] + Na+ [cytosol] + phenylalanine [cytosol]. HMR_5687, encoded by SLC7A6.
- asparagine [extracellular] + histidine [cytosol] + Na+ [extracellular] => asparagine [cytosol] + histidine [extracellular] + Na+ [cytosol]. HMR_5885, encoded by SLC7A6.
- asparagine [cytosol] + Na+ [extracellular] + tyrosine [extracellular] => asparagine [extracellular] + Na+ [cytosol] + tyrosine [cytosol]. HMR_5702, encoded by SLC7A6.
- asparagine [extracellular] + citrulline [cytosol] + Na+ [extracellular] => asparagine [cytosol] + citrulline [extracellular] + Na+ [cytosol]. HMR_5886, encoded by SLC7A6.
- asparagine [cytosol] + cysteine [extracellular] + Na+ [extracellular] => asparagine [extracellular] + cysteine [cytosol] + Na+ [cytosol]. HMR_5717, encoded by SLC7A6 or SLC1A5 or SLC1A4.
- asparagine [extracellular] + H+ [cytosol] + Na+ [extracellular] => asparagine [cytosol] + H+ [extracellular] + Na+ [cytosol]. HMR_6382, encoded by SLC38A5 or ENSG00000087916 or SLC38A1 or SLC38A2.
- asparagine [cytosol] + leucine [extracellular] + Na+ [extracellular] => asparagine [extracellular] + leucine [cytosol] + Na+ [cytosol]. HMR_5732, encoded by SLC7A6.
- asparagine [extracellular] + glycine [cytosol] => asparagine [cytosol] + glycine [extracellular]. (reversible), encoded by SLC7A5.
- asparagine [cytosol] + Na+ [extracellular] + proline [extracellular] => asparagine [extracellular] + Na+ [cytosol] + proline [cytosol]. HMR_5747, encoded by SLC7A6.
- asparagine [extracellular] + glutamine [cytosol] => asparagine [cytosol] + glutamine [extracellular]. (reversible), encoded by SLC7A5.
- asparagine [cytosol] + Na+ [extracellular] + valine [extracellular] => asparagine [extracellular] + Na+ [cytosol] + valine [cytosol]. HMR_5778, encoded by SLC7A6.
- asparagine [extracellular] + serine [cytosol] => asparagine [cytosol] + serine [extracellular]. (reversible), encoded by SLC7A5.
- asparagine [cytosol] + Na+ [extracellular] + threonine [extracellular] => asparagine [extracellular] + Na+ [cytosol] + threonine [cytosol]. HMR_5793, encoded by SLC7A6 or SLC1A5.
- asparagine [extracellular] + methionine [cytosol] => asparagine [cytosol] + methionine [extracellular]. (reversible), encoded by SLC7A5.
- asparagine [cytosol] + homoserine [extracellular] + Na+ [extracellular] => asparagine [extracellular] + homoserine [cytosol] + Na+ [cytosol]. HMR_5808, encoded by SLC7A6.
- asparagine [extracellular] + tryptophan [cytosol] => asparagine [cytosol] + tryptophan [extracellular]. (reversible), encoded by SLC7A5 or ABCA1.
- asparagine [cytosol] + isoleucine [extracellular] + Na+ [extracellular] => asparagine [extracellular] + isoleucine [cytosol] + Na+ [cytosol]. HMR_5823, encoded by SLC7A6.
- asparagine [extracellular] + phenylalanine [cytosol] => asparagine [cytosol] + phenylalanine [extracellular]. (reversible), encoded by SLC7A5 or ABCA1.
- asparagine [cytosol] + lysine [extracellular] => asparagine [extracellular] + lysine [cytosol]. HMR_5918, encoded by SLC7A9 or SLC7A6.
- asparagine [extracellular] + tyrosine [cytosol] => asparagine [cytosol] + tyrosine [extracellular]. (reversible), encoded by SLC7A5.
- asparagine [cytosol] + ornithine [extracellular] => asparagine [extracellular] + ornithine [cytosol]. HMR_5950, encoded by SLC7A9 or SLC7A6.
- asparagine [extracellular] + cysteine [cytosol] => asparagine [cytosol] + cysteine [extracellular]. (reversible), encoded by SLC7A5.
- asparagine [cytosol] + histidine [extracellular] => asparagine [extracellular] + histidine [cytosol]. HMR_5966, encoded by SLC7A9 or SLC7A6.
- asparagine [extracellular] + leucine [cytosol] => asparagine [cytosol] + leucine [extracellular]. (reversible), encoded by SLC7A5.
- alanine [extracellular] + asparagine [cytosol] => alanine [cytosol] + asparagine [extracellular]. (reversible), encoded by SLC7A5.
- asparagine [extracellular] + proline [cytosol] => asparagine [cytosol] + proline [extracellular]. (reversible), encoded by SLC7A5.
- Na+ [extracellular] + proline [extracellular] => Na+ [cytosol] + proline [cytosol]. HMR_5322, encoded by SLC38A1 or SLC38A2.
- proline [cytosol] => proline [extracellular]. HMR_5087, encoded by SLC7A2 or SLC7A5 or SLC36A1 or SLC7A1 or SLC43A1 or SLC7A7 or SLC43A2.
- glycine [cytosol] + proline [extracellular] => glycine [extracellular] + proline [cytosol]. HMR_5467, encoded by SLC7A5.
- glutamine [cytosol] + glycine [extracellular] + Na+ [extracellular] => glutamine [extracellular] + glycine [cytosol] + Na+ [cytosol]. HMR_5588, encoded by SLC7A6 or SLC7A5.
- glutamine [extracellular] + glycine [cytosol] + Na+ [extracellular] => glutamine [cytosol] + glycine [extracellular] + Na+ [cytosol]. HMR_5617, encoded by SLC7A6 or SLC7A5.
- glutamine [cytosol] + methionine [extracellular] => glutamine [extracellular] + methionine [cytosol]. HMR_5488, encoded by SLC7A5.
- glutamine [extracellular] + Na+ [extracellular] + serine [cytosol] => glutamine [cytosol] + Na+ [cytosol] + serine [extracellular]. HMR_5619, encoded by SLC7A6 or SLC1A5.
- glutamine [cytosol] + tryptophan [extracellular] => glutamine [extracellular] + tryptophan [cytosol]. HMR_5489, encoded by SLC7A5.
- glutamine [extracellular] + methionine [cytosol] + Na+ [extracellular] => glutamine [cytosol] + methionine [extracellular] + Na+ [cytosol]. HMR_5620, encoded by SLC7A6 or SLC7A5.
- glutamine [cytosol] + phenylalanine [extracellular] => glutamine [extracellular] + phenylalanine [cytosol]. HMR_5490, encoded by SLC7A5.
- glutamine [extracellular] + Na+ [extracellular] + tryptophan [cytosol] => glutamine [cytosol] + Na+ [cytosol] + tryptophan [extracellular]. HMR_5621, encoded by SLC7A6 or SLC7A5.
- glutamine [cytosol] + tyrosine [extracellular] => glutamine [extracellular] + tyrosine [cytosol]. HMR_5491, encoded by SLC7A5.
- glutamine [extracellular] + Na+ [extracellular] + phenylalanine [cytosol] => glutamine [cytosol] + Na+ [cytosol] + phenylalanine [extracellular]. HMR_5622, encoded by SLC7A6 or SLC7A5.
- glutamine [cytosol] + leucine [extracellular] => glutamine [extracellular] + leucine [cytosol]. HMR_5493, encoded by SLC7A5.
- glutamine [extracellular] + Na+ [extracellular] + tyrosine [cytosol] => glutamine [cytosol] + Na+ [cytosol] + tyrosine [extracellular]. HMR_5623, encoded by SLC7A6 or SLC7A5.
- glutamine [cytosol] + proline [extracellular] => glutamine [extracellular] + proline [cytosol]. HMR_5494, encoded by SLC7A5.
- cysteine [cytosol] + glutamine [extracellular] + Na+ [extracellular] => cysteine [extracellular] + glutamine [cytosol] + Na+ [cytosol]. HMR_5624, encoded by SLC7A6 or SLC1A5.
- cysteine [extracellular] + glycine [cytosol] + Na+ [extracellular] => cysteine [cytosol] + glycine [extracellular] + Na+ [cytosol]. HMR_5707, encoded by SLC7A6.
- cysteine [cytosol] + methionine [extracellular] => cysteine [extracellular] + methionine [cytosol]. HMR_5515, encoded by SLC7A5.
- cysteine [extracellular] + glutamine [cytosol] + Na+ [extracellular] => cysteine [cytosol] + glutamine [extracellular] + Na+ [cytosol]. HMR_5709, encoded by SLC7A6 or SLC1A5 or SLC1A4.
- cysteine [cytosol] + tryptophan [extracellular] => cysteine [extracellular] + tryptophan [cytosol]. HMR_5525, encoded by SLC7A5.
- cysteine [extracellular] + Na+ [extracellular] + serine [cytosol] => cysteine [cytosol] + Na+ [cytosol] + serine [extracellular]. HMR_5710, encoded by SLC7A6 or SLC1A5 or SLC1A4.
- cysteine [cytosol] + phenylalanine [extracellular] => cysteine [extracellular] + phenylalanine [cytosol]. HMR_5534, encoded by SLC7A5 or ABCA1.
- cysteine [extracellular] + methionine [cytosol] + Na+ [extracellular] => cysteine [cytosol] + methionine [extracellular] + Na+ [cytosol]. HMR_5711, encoded by SLC7A6.
- cysteine [cytosol] + tyrosine [extracellular] => cysteine [extracellular] + tyrosine [cytosol]. HMR_5542, encoded by SLC7A5.
- cysteine [extracellular] + Na+ [extracellular] + tryptophan [cytosol] => cysteine [cytosol] + Na+ [cytosol] + tryptophan [extracellular]. HMR_5712, encoded by SLC7A6.
- cysteine [cytosol] + proline [extracellular] => cysteine [extracellular] + proline [cytosol]. HMR_5551, encoded by SLC7A5.
- cysteine [extracellular] + Na+ [extracellular] + phenylalanine [cytosol] => cysteine [cytosol] + Na+ [cytosol] + phenylalanine [extracellular]. HMR_5713, encoded by SLC7A6.
- cysteine [cytosol] + valine [extracellular] => cysteine [extracellular] + valine [cytosol]. HMR_5553, encoded by SLC7A5.
- cysteine [extracellular] + Na+ [extracellular] + tyrosine [cytosol] => cysteine [cytosol] + Na+ [cytosol] + tyrosine [extracellular]. HMR_5714, encoded by SLC7A6.
- cysteine [cytosol] + threonine [extracellular] => cysteine [extracellular] + threonine [cytosol]. HMR_5554, encoded by SLC7A5.
- cysteine [extracellular] + leucine [cytosol] + Na+ [extracellular] => cysteine [cytosol] + leucine [extracellular] + Na+ [cytosol]. HMR_5715, encoded by SLC7A6.
- cysteine [cytosol] + homoserine [extracellular] => cysteine [extracellular] + homoserine [cytosol]. HMR_5555, encoded by SLC7A5.
- cysteine [extracellular] + Na+ [extracellular] + proline [cytosol] => cysteine [cytosol] + Na+ [cytosol] + proline [extracellular]. HMR_5716, encoded by SLC7A6.
- cysteine [cytosol] + isoleucine [extracellular] => cysteine [extracellular] + isoleucine [cytosol]. HMR_5556, encoded by SLC7A5.
- cysteine [extracellular] + Na+ [extracellular] + valine [cytosol] => cysteine [cytosol] + Na+ [cytosol] + valine [extracellular]. HMR_5718, encoded by SLC7A6.
- cysteine [cytosol] + glycine [extracellular] + Na+ [extracellular] => cysteine [extracellular] + glycine [cytosol] + Na+ [cytosol]. HMR_5594, encoded by SLC7A6 or SLC7A5.
- cysteine [extracellular] + Na+ [extracellular] + threonine [cytosol] => cysteine [cytosol] + Na+ [cytosol] + threonine [extracellular]. HMR_5719, encoded by SLC7A6 or SLC1A5 or SLC1A4 or SLC7A11.
- cysteine [cytosol] + Na+ [extracellular] + serine [extracellular] => cysteine [extracellular] + Na+ [cytosol] + serine [cytosol]. HMR_5639, encoded by SLC7A6 or SLC1A5 or SLC1A4.
- cysteine [extracellular] + homoserine [cytosol] + Na+ [extracellular] => cysteine [cytosol] + homoserine [extracellular] + Na+ [cytosol]. HMR_5720, encoded by SLC7A6.
- cysteine [cytosol] + methionine [extracellular] + Na+ [extracellular] => cysteine [extracellular] + methionine [cytosol] + Na+ [cytosol]. HMR_5654, encoded by SLC7A6 or SLC7A5.
- cysteine [extracellular] + isoleucine [cytosol] + Na+ [extracellular] => cysteine [cytosol] + isoleucine [extracellular] + Na+ [cytosol]. HMR_5721, encoded by SLC7A6.
- cysteine [cytosol] + Na+ [extracellular] + tryptophan [extracellular] => cysteine [extracellular] + Na+ [cytosol] + tryptophan [cytosol]. HMR_5669, encoded by SLC7A6 or SLC7A5.
- cysteine [extracellular] + lysine [cytosol] + Na+ [extracellular] => cysteine [cytosol] + lysine [extracellular] + Na+ [cytosol]. HMR_5867, encoded by SLC7A6.
- cysteine [cytosol] + Na+ [extracellular] + phenylalanine [extracellular] => cysteine [extracellular] + Na+ [cytosol] + phenylalanine [cytosol]. HMR_5684, encoded by SLC7A6.
- cysteine [extracellular] + Na+ [extracellular] + ornithine [cytosol] => cysteine [cytosol] + Na+ [cytosol] + ornithine [extracellular]. HMR_5869, encoded by SLC7A6.
- cysteine [cytosol] + Na+ [extracellular] + tyrosine [extracellular] => cysteine [extracellular] + Na+ [cytosol] + tyrosine [cytosol]. HMR_5699, encoded by SLC7A6.
- cysteine [extracellular] + histidine [cytosol] + Na+ [extracellular] => cysteine [cytosol] + histidine [extracellular] + Na+ [cytosol]. HMR_5870, encoded by SLC7A6.
- cysteine [cytosol] + leucine [extracellular] + Na+ [extracellular] => cysteine [extracellular] + leucine [cytosol] + Na+ [cytosol]. HMR_5730, encoded by SLC7A6.
- cysteine [extracellular] + Na+ [extracellular] => cysteine [cytosol] + Na+ [cytosol]. HMR_6377, encoded by ENSG00000087916 or SLC1A5 or SLC1A4.
- cysteine [cytosol] + Na+ [extracellular] + proline [extracellular] => cysteine [extracellular] + Na+ [cytosol] + proline [cytosol]. HMR_5745, encoded by SLC7A6.
- chloride [extracellular] + cysteine [extracellular] + 2 Na+ [extracellular] => chloride [cytosol] + cysteine [cytosol] + 2 Na+ [cytosol]. HMR_9599, encoded by ENSG00000087916 or SLC6A9.
- cysteine [cytosol] + Na+ [extracellular] + valine [extracellular] => cysteine [extracellular] + Na+ [cytosol] + valine [cytosol]. HMR_5775, encoded by SLC7A6.
- cysteine [extracellular] + glycine [cytosol] => cysteine [cytosol] + glycine [extracellular]. (reversible), encoded by SLC7A5 or SLC3A2.
- cysteine [cytosol] + Na+ [extracellular] + threonine [extracellular] => cysteine [extracellular] + Na+ [cytosol] + threonine [cytosol]. HMR_5790, encoded by SLC7A6 or SLC1A5 or SLC1A4.
- cysteine [extracellular] + glutamine [cytosol] => cysteine [cytosol] + glutamine [extracellular]. (reversible), encoded by SLC7A5 or SLC3A2.
- cysteine [cytosol] + homoserine [extracellular] + Na+ [extracellular] => cysteine [extracellular] + homoserine [cytosol] + Na+ [cytosol]. HMR_5805, encoded by SLC7A6.
- cysteine [extracellular] + serine [cytosol] => cysteine [cytosol] + serine [extracellular]. (reversible), encoded by SLC7A5.
- cysteine [cytosol] + isoleucine [extracellular] + Na+ [extracellular] => cysteine [extracellular] + isoleucine [cytosol] + Na+ [cytosol]. HMR_5820, encoded by SLC7A6.
- cysteine [extracellular] + methionine [cytosol] => cysteine [cytosol] + methionine [extracellular]. (reversible), encoded by SLC7A5.
- cysteine [cytosol] + lysine [extracellular] => cysteine [extracellular] + lysine [cytosol]. HMR_5915, encoded by SLC7A9 or SLC7A6.
- cysteine [extracellular] + tryptophan [cytosol] => cysteine [cytosol] + tryptophan [extracellular]. (reversible), encoded by SLC7A5.